A KEGG organism pathway
Organism: Bacillus cereus ATCC 14579 (Prokaryotes > Bacteria > Bacilli > Bacillus)
Projected from a reference pathway through KEGG orthologs, so not all of it need apply to this organism.

Reaction sequence 1
Step 1: Nitrate => Nitrite. Nitrite + Acceptor + H2O <=> Nitrate + Reduced acceptor (R00798, EC 1.7.99.-). Catalysed by nitrate reductase / nitrite oxidoreductase, alpha subunit: BC2118; nitrate reductase / nitrite oxidoreductase, beta subunit: BC2119; nitrate reductase gamma subunit: BC2121.
Step 2: Nitrite => Ammonia. Ammonia + 2 H2O + 6 Oxidized ferredoxin <=> Nitrite + 6 Reduced ferredoxin + 6 H+ (R00790, EC 1.7.7.1). Catalysed by ferredoxin-nitrite reductase: BC1424. Alternatively: Ammonia + 3 NAD+ + 2 H2O <=> Nitrite + 3 NADH + 3 H+ (R00787, EC 1.7.1.4). Catalysed by nitrite reductase [NAD(P)H] small subunit: BC2135; nitrite reductase [NAD(P)H] large subunit: BC2136. Alternatively: Ammonia + 3 NADP+ + 2 H2O <=> Nitrite + 3 NADPH + 3 H+ (R00789, EC 1.7.1.4). Catalysed by nitrite reductase [NAD(P)H] small subunit: BC2135; nitrite reductase [NAD(P)H] large subunit: BC2136.

Further reactions
  Nitrate => Nitrite. Nitrate + Hydroquinone <=> Nitrite + Quinone + H2O (R09497, EC 1.7.5.1). Catalysed by nitrate reductase / nitrite oxidoreductase, alpha subunit: BC2118; nitrate reductase / nitrite oxidoreductase, beta subunit: BC2119; nitrate reductase gamma subunit: BC2121.

Name of this pathway: Nitrogen cycle - Bacillus cereus ATCC 14579
KEGG pathway bce01310
Class: Pathway map
